Starch and sucrose metabolism in Solobacterium moorei (metagenomic species pangenome msp_1156)
Subsystem of Gut microbiome atlas model msp_1156, a genome-scale metabolic model of Solobacterium moorei (metagenomic species pangenome msp_1156). It holds 19 reactions.
The model file names no subsystems; reactions are grouped by the subsystem or pathway that their identifiers have in BiGG, VMH, KEGG or MetaCyc, so a group may be only a fragment of its pathway.

1. beta-D-Glucoside glucohydrolase (rxn00020), EC 3.2.1.21
   H2O + CELB => 2 beta-D-Glucose  (cytosol)

2. 1,4-beta-D-Glucan glucohydrolase (rxn00222), EC 3.2.1.74, 3.2.1.21
   H2O + CELB => 2 D-Glucose  (cytosol)

3. Amylomaltase (maltotriose) (rxn08126), EC 2.4.1.25
   Maltose + Amylotriose <=> D-Glucose + Maltotetraose  (cytosol)

4. Amylomaltase (maltotetraose) (rxn08127), EC 2.4.1.25
   Maltose + Maltotetraose <=> D-Glucose + Maltopentaose  (cytosol)

5. Amylomaltase (maltopentaose) (rxn08128), EC 2.4.1.25
   Maltose + Maltopentaose <=> D-Glucose + Maltohexaose  (cytosol)

6. beta-D-Glucose 1-phosphate 1,6-phosphomutase (rxn01967), EC 5.4.2.6
   beta-D-Glucose 1-phosphate <=> beta-D-Glucose 6-phosphate  (cytosol)

7. Protein-N(pai)-phosphohistidine:sugar N(pai)-phosphotransferase (rxn05899), EC 2.7.1.69
   H+ + Sucrose + Protein N-pros-phosphohistidine => 6-Phosphosucrose + Protein histidine  (cytosol)

8. Sucrose 6-phosphate fructohydrolase (rxn02760), EC 3.2.1.26
   H2O + 6-Phosphosucrose => D-glucose-6-phosphate + D-Fructose  (cytosol)

9. 1,4-alpha-D-Glucan:orthophosphate alpha-D-glucosyltransferase (rxn06096), EC 2.4.1.1
   Phosphate + H+ + Starch <=> Glucose-1-phosphate + Amylose  (cytosol)

10. ATP:alpha-D-glucose-1-phosphate adenyltransferase (rxn00695), EC 2.7.7.27
   ATP + Glucose-1-phosphate <=> PPi + ADPglucose  (cytosol)

11. Cyclomaltodextrin dextrin-hydrolase (decyclizing) (rxn06316), EC 3.2.1.54
   H2O + Cyclomaltodextrin => Maltodextrin  (cytosol)

12. D-Glucoside glucohydrolase (rxn06403), EC 3.2.1.21
   H2O + D-Glucoside => D-Glucose + ROH  (cytosol)

13. 1,4-alpha-D-Glucan maltohydrolase (rxn06097), EC 3.2.1.2
   Starch => 4 D-Glucose + Maltose  (cytosol)

14. alpha-D-Glucoside glucohydrolase (rxn00022), EC 3.2.1.20
   H2O + Maltose => 2 D-Glucose  (cytosol)

15. Maltose alpha-D-glucosylmutase (rxn01134), EC 5.4.99.16
   Maltose <=> TRHL  (cytosol)

16. rxn11965, EC 2.7.1.69
   H+ + TRHL + Protein N-pros-phosphohistidine => Trehalose 6-phosphate + Protein histidine  (cytosol)

17. alpha,alpha-Trehalose-6-phosphate phosphoglucohydrolase (rxn00606), EC 3.2.1.122, 3.2.1.93
   H2O + Trehalose 6-phosphate => D-Glucose + D-glucose-6-phosphate  (cytosol)

18. Protein-N(pai)-phosphohistidine:sugar N(pai)-phosphotransferase (rxn06592), EC 2.7.1.69
   H+ + Maltose + Protein N-pros-phosphohistidine => maltose-6-phosphate + Protein histidine  (cytosol)

19. Maltose-6'-phosphate 6-phosphoglucohydrolase (rxn00607), EC 3.2.1.122
   H2O + maltose-6-phosphate => D-Glucose + D-glucose-6-phosphate  (cytosol)